One subsystem of PlantCellRBA_with_BIGGid (RBAgroup/RBA-models), a genome-scale metabolic model of Arabidopsis thaliana: 4 reactions and 3 genes.

1. Adenylate kinase mitochondrial, EC 2.7.4.3
   Adenosine 5-phosphate + ATP ⇌ 2 ADP  (mitochondrion)
   Genes: (ADK [AT2G37250]) or (AT5G50370) or (ADK1 [AT5G63400])

2. Maintenance
   ATP + H2O, water → ADP + H+, proton + Orthophosphate  (cytosol)

3. Maintenance
   H2O, water + ATP → H+, proton + ADP + Orthophosphate  (chloroplast)

4. Maintenance
   H2O, water + ATP → H+, proton + ADP + Orthophosphate  (mitochondrion)

Genes: ADK, AT5G50370, ADK1

Subsystem: maintenance